Fructose and mannose metabolism in Oligella ureolytica DSM 18253
Subsystem of 1122619.3 (emmamglass/ProbioticsAndWomensHealth), a genome-scale metabolic model of Oligella ureolytica DSM 18253. It holds 10 reactions and 10 genes.
The model file names no subsystems; reactions are grouped by the subsystem or pathway that their identifiers have in BiGG, VMH, KEGG or MetaCyc, so a group may be only a fragment of its pathway.
The model names genes by KEGG entries, such as psts:E05_23030. These are probably homologs, not this organism's own genes.

- D-Mannitol + NAD ⇌ D-Fructose + NADH + H+ in the cytosol. D-Mannitol:NAD+ 2-oxidoreductase (EC 1.1.1.11, 1.1.1.124, 1.1.1.138), encoded by psts:E05_23030.
- Protein N-pros-phosphohistidine + D-Fructose ⇌ D-fructose-1-phosphate + Protein histidine in the cytosol. Protein-N(pai)-phosphohistidine:sugar N(pai)-phosphotransferase (EC 2.7.1.69), encoded by mlh:MLEA_009080.
- D-fructose-1-phosphate ⇌ D-Glyceraldehyde + Glycerone-phosphate in the cytosol. D-Fructose 1-phosphate D-glyceraldehyde-3-phosphate-lyase (EC 4.1.2.13), encoded by our:CEQ07_09045.
- L-Fuculose1-phosphate ⇌ L-Lactaldehyde + Glycerone-phosphate in the cytosol. L-Fuculose-1-Phosphate Lactaldehyde-Lyase (EC 4.1.2.17), encoded by axe:P40_14100.
- beta-D-Mannose + Protein N-pros-phosphohistidine ⇌ D-mannose-6-phosphate + Protein histidine in the cytosol. Protein-N(pai)-phosphohistidine:sugar N(pai)-phosphotransferase (EC 2.7.1.69), encoded by our:CEQ07_06430.
- D-mannose-6-phosphate ⇌ 6-O-phosphonato-beta-D-fructofuranose in the cytosol. D-mannose-6-phosphate aldose-ketose-isomerase (EC 5.3.1.8), encoded by chrz:CO230_09580.
- D-Mannose1-phosphate ⇌ D-mannose-6-phosphate in the cytosol. D-Mannose 6-phosphate 1,6-phosphomutase (EC 5.4.2.8), encoded by our:CEQ07_09705.
- D-Mannitol + Protein N-pros-phosphohistidine ⇌ 1-O-phosphonato-D-mannitol + Protein histidine in the cytosol. Protein-N(pai)-phosphohistidine:sugar N(pai)-phosphotransferase (EC 2.7.1.69), encoded by dat:HRM2_08670.
- Levan + H2O ⇌ D-Fructose in the cytosol. beta-D-Fructan fructohydrolase (EC 3.2.1.80), encoded by marf:CJ739_2575.
- D-Mannose1-phosphate + GTP → PPi + GDP-mannose in the cytosol. Mannose-1-Phosphate Guanylyltransferase (EC 2.7.7.13), encoded by nde:NIDE3388.